eco_cellfree (igem2016-uoft-drylab/gol_FBA): Nucleotide Salvage Pathway
Organism: Escherichia coli str. K-12 substr. MG1655
137 reactions and 76 genes.

1. 2',3'-cyclic-nucleotide phosphodiesterase (UMP) (periplasm), EC 3.1.4.16
   H2O + 2',3'-Cyclic UMP => H+ + 3'-UMP  (all)
   Genes: cpdB [b4213]

2. 3'-nucleotidase (UMP) (periplasm), EC 3.1.3.6
   H2O + 3'-UMP => Phosphate + Uridine  (all)
   Genes: cpdB [b4213]

3. pyrimidine-nucleoside phosphorylase (uracil), EC 2.4.2.2
   Phosphate + Uridine <=> alpha-D-Ribose 1-phosphate + Uracil  (all)
   Genes: udp [b3831]

4. purine-nucleoside phosphorylase (Adenosine), EC 2.4.2.1
   Adenosine + Phosphate <=> Adenine + alpha-D-Ribose 1-phosphate  (all)
   Genes: deoD [b4384]

5. adenine deaminase, EC 3.5.4.2
   H2O + H+ + Adenine => Hypoxanthine + Ammonium  (all)
   Genes: adeD [b3665]

6. hypoxanthine dehydrogenase, EC 1.17.1.4
   H2O + Hypoxanthine + NAD+ => H+ + NADH + Xanthine  (all)
   Genes: xdhA [b2866] and xdhB [b2867] and xdhC [b2868]

7. purine-nucleoside phosphorylase (Xanthosine), EC 2.4.2.1
   Xanthosine + Phosphate <=> alpha-D-Ribose 1-phosphate + Xanthine  (all)
   Genes: xapA [b2407]

8. purine-nucleoside phosphorylase (Guanosine), EC 2.4.2.1
   Guanosine + Phosphate <=> alpha-D-Ribose 1-phosphate + Guanine  (all)
   Genes: xapA [b2407] or deoD [b4384]

9. guanine deaminase, EC 3.5.4.3
   H2O + H+ + Guanine => Ammonium + Xanthine  (all)
   Genes: guaD [b2883]

10. xanthine dehydrogenase, EC 1.1.1.204
   H2O + Xanthine + NAD+ => H+ + NADH + Urate  (all)
   Genes: xdhA [b2866] and xdhB [b2867] and xdhC [b2868]

11. xanthine phosphoribosyltransferase, EC 2.4.2.22
   5-Phospho-alpha-D-ribose 1-diphosphate + Xanthine => Xanthosine 5'-phosphate + Diphosphate  (all)
   Genes: gpt [b0238]

12. 5'-nucleotidase (XMP), EC 3.1.3.5
   H2O + Xanthosine 5'-phosphate => Xanthosine + Phosphate  (all)
   Genes: umpG [b2744]

13. Xanthosine hydrolase, EC 3.2.2.8
   H2O + Xanthosine => Xanthine + D-Ribose  (all)
   Genes: rihC [b0030]

14. 5'-nucleotidase (XMP), EC 3.1.3.5
   H2O + Xanthosine 5'-phosphate => Xanthosine + Phosphate  (all)
   Genes: ushA [b0480] or aphA [b4055]

15. guanine phosphoribosyltransferase, EC 2.4.2.8
   5-Phospho-alpha-D-ribose 1-diphosphate + Guanine => Diphosphate + GMP  (all)
   Genes: gpt [b0238] or hpt [b0125]

16. guanylate kinase (GMP:ATP), EC 2.7.4.8
   ATP + GMP <=> ADP + GDP  (all)
   Genes: gmk [b3648]

17. 5'-nucleotidase (GMP), EC 3.1.3.5
   H2O + GMP => Guanosine + Phosphate  (all)
   Genes: umpG [b2744]

18. guanosine kinase, EC 2.7.1.73
   ATP + Guanosine => ADP + GMP + H+  (all)
   Genes: gsk [b0477]

19. 5'-nucleotidase (GMP), EC 3.1.3.5
   H2O + GMP => Guanosine + Phosphate  (all)
   Genes: ushA [b0480] or aphA [b4055]

20. purine-nucleoside phosphorylase (Deoxyguanosine), EC 2.4.2.1
   Deoxyguanosine + Phosphate <=> 2-Deoxy-D-ribose 1-phosphate + Guanine  (all)
   Genes: xapA [b2407] or deoD [b4384]

21. deoxyuridine phosphorylase, EC 2.4.2.1, 2.4.2.2, 2.4.2.3
   Deoxyuridine + Phosphate <=> 2-Deoxy-D-ribose 1-phosphate + Uracil  (all)
   Genes: deoA [b4382] or deoD [b4384]

22. purine-nucleoside phosphorylase (Deoxyadenosine), EC 2.4.2.1
   Phosphate + Deoxyadenosine <=> 2-Deoxy-D-ribose 1-phosphate + Adenine  (all)
   Genes: deoD [b4384]

23. purine-nucleoside phosphorylase (Deoxyinosine), EC 2.4.2.1
   Deoxyinosine + Phosphate <=> Hypoxanthine + 2-Deoxy-D-ribose 1-phosphate  (all)
   Genes: xapA [b2407] or deoD [b4384]

24. thymidine phosphorylase, EC 2.4.2.4
   Thymidine + Phosphate <=> 2-Deoxy-D-ribose 1-phosphate + Thymine  (all)
   Genes: deoA [b4382]

25. hypoxanthine phosphoribosyltransferase (Hypoxanthine), EC 2.4.2.8
   Hypoxanthine + 5-Phospho-alpha-D-ribose 1-diphosphate => IMP + Diphosphate  (all)
   Genes: gpt [b0238] or hpt [b0125]

26. 5'-nucleotidase (IMP), EC 3.1.3.5
   H2O + IMP => Inosine + Phosphate  (all)
   Genes: umpG [b2744]

27. Inosine hydrolase, EC 3.2.2.8
   H2O + Inosine => Hypoxanthine + D-Ribose  (all)
   Genes: rihC [b0030]

28. purine-nucleoside phosphorylase (Inosine), EC 2.4.2.1
   Inosine + Phosphate <=> Hypoxanthine + alpha-D-Ribose 1-phosphate  (all)
   Genes: xapA [b2407] or deoD [b4384]

29. insosine kinase, EC 2.7.1.73
   ATP + Inosine => ADP + IMP + H+  (all)
   Genes: gsk [b0477]

30. 5'-nucleotidase (IMP), EC 3.1.3.5
   H2O + IMP => Inosine + Phosphate  (all)
   Genes: ushA [b0480] or aphA [b4055]

31. adenine phosphoribosyltransferase, EC 2.4.2.7
   5-Phospho-alpha-D-ribose 1-diphosphate + Adenine => AMP + Diphosphate  (all)
   Genes: apt [b0469]

32. dihydrouracil dehydrogenase (NAD), EC 1.3.1.1
   5,6-dihydrouracil + NAD+ <=> Uracil + NADH + H+  (all)
   Genes: preA [b2147] and preT [b2146]

33. pyrimidine oxygenase
   Uracil + NADH + O2 + H+ => NAD+ + Ureidoacrylate peracid  (all)
   Genes: rutA [b1012] and rutF [b1007]

34. peroxyureidoacrylate hydrolase, EC 3.5.1.110
   H2O + Ureidoacrylate peracid => Peroxyaminoacrylate + H+ + Carbamate  (all)
   Genes: rutB [b1011]

35. carbamate deaminase, EC 3.5.1.110, 4.2.1.104
   2 H+ + Carbamate => CO2 + Ammonium  (all)
   Genes: none (spontaneous)

36. peroxyaminoacrylate reductase
   Peroxyaminoacrylate + NADH => H2O + 3-Aminoacrylate + NAD+  (all)
   Genes: rutC [b1010]

37. 3-aminoacrylate hydrolase, EC 3.5.1.-
   H2O + 3-Aminoacrylate + H+ => Ammonium + Malonate semialdehyde  (all)
   Genes: rutD [b1009]

38. malonic semialdehyde reductase, EC 1.1.1.-, 1.1.1.298
   H+ + NADPH + Malonate semialdehyde => 3-Hydroxypropanoate + NADP+  (all)
   Genes: rutE [b1008] or ydfG [b1539]

39. uracil phosphoribosyltransferase, EC 2.4.2.9
   Uracil + 5-Phospho-alpha-D-ribose 1-diphosphate => Diphosphate + UMP  (all)
   Genes: upp [b2498]

40. 5'-nucleotidase (UMP), EC 3.1.3.5
   H2O + UMP => Uridine + Phosphate  (all)
   Genes: umpG [b2744] or yjjG [b4374]

41. uridine kinase (GTP:Uridine), EC 2.7.1.48
   GTP + Uridine => UMP + H+ + GDP  (all)
   Genes: udk [b2066]

42. 5'-nucleotidase (UMP), EC 3.1.3.5
   H2O + UMP => Uridine + Phosphate  (all)
   Genes: ushA [b0480] or aphA [b4055]

43. UMP kinase, EC 2.7.4.14
   ATP + UMP <=> ADP + UDP  (all)
   Genes: cmk [b0910] or pyrH [b0171]

44. 2',3'-cyclic-nucleotide phosphodiesterase (CMP) (periplasm), EC 3.1.4.16
   H2O + 2',3'-Cyclic CMP => 3'-cmp + H+  (all)
   Genes: cpdB [b4213]

45. 3'-nucleotidase (CMP) (periplasm), EC 3.1.3.6
   H2O + 3'-cmp => Cytidine + Phosphate  (all)
   Genes: cpdB [b4213]

46. cytidine deaminase, EC 3.5.4.5
   H2O + H+ + Cytidine => Ammonium + Uridine  (all)
   Genes: cdd [b2143]

47. cytidine kinase (GTP), EC 2.7.1.213, 2.7.1.48
   GTP + Cytidine => H+ + CMP + GDP  (all)
   Genes: udk [b2066]

48. 2',3'-cyclic-nucleotide phosphodiesterase (AMP) (periplasm), EC 3.1.4.16
   H2O + 2',3'-Cyclic AMP => 3'-AMP + H+  (all)
   Genes: cpdB [b4213]

49. 3'-nucleotidase (AMP) (periplasm), EC 3.1.3.6
   H2O + 3'-AMP => Adenosine + Phosphate  (all)
   Genes: cpdB [b4213]

50. Adenosine deaminase, EC 3.5.4.4
   H2O + H+ + Adenosine => Ammonium + Inosine  (all)
   Genes: add [b1623]

51. adenosine kinase, EC 2.7.1.20
   ATP + Adenosine => AMP + ADP + H+  (all)
   Genes: adk [b0474]

52. 2',3'-cyclic-nucleotide phosphodiesterase (GMP) (periplasm), EC 3.1.4.16
   H2O + 2',3'-Cyclic GMP => 3'-GMP + H+  (all)
   Genes: cpdB [b4213]

53. 3'-nucleotidase (GMP) (periplasm), EC 3.1.3.6
   H2O + 3'-GMP => Guanosine + Phosphate  (all)
   Genes: cpdB [b4213]

54. adenylate kinase, EC 2.7.4.3
   AMP + ATP <=> 2 ADP  (all)
   Genes: adk [b0474]

55. adentylate kinase (GTP), EC 2.7.4.10, 2.7.4.4
   AMP + GTP <=> ADP + GDP  (all)
   Genes: adk [b0474]

56. adenylate cyclase, EC 4.6.1.1
   ATP => Diphosphate + cAMP  (all)
   Genes: cyaA [b3806]

57. 3',5'-cyclic-nucleotide phosphodiesterase, EC 3.1.4.17
   H2O + cAMP => AMP + H+  (all)
   Genes: dosP [b1489]

58. ADPribose diphosphatase, EC 3.6.1.13
   H2O + ADPribose => AMP + alpha-D-Ribose 5-phosphate + 2 H+  (all)
   Genes: nudE [b3397] or nudF [b3034]

59. AMP nucleosidase, EC 3.2.2.4
   H2O + AMP => alpha-D-Ribose 5-phosphate + Adenine  (all)
   Genes: amn [b1982]

60. Ap4A synthetase, EC 2.7.7
   2 ATP + H+ => P1,P4-Bis(5'-adenosyl) tetraphosphate + Diphosphate  (all)
   Genes: lysU [b4129]

61. Ap4A hydrolase, EC 3.6.1.41
   H2O + P1,P4-Bis(5'-adenosyl) tetraphosphate => 2 ADP + 2 H+  (all)
   Genes: apaH [b0049]

62. Ap5A hydrolase, EC 3.6.1.61
   H2O + P1,P5-Bis(5'-adenosyl) pentaphosphate => ADP + ATP + 2 H+  (all)
   Genes: apaH [b0049]

63. ATP amine hydrolysis (spontaneous), EC 3.5.4.17, 3.5.4.18
   H2O + ATP + H+ => Ammonium + ITP  (all)
   Genes: none (spontaneous)

64. adentylate kinase (ITP)
   AMP + ITP <=> ADP + IDP  (all)
   Genes: adk [b0474]

65. nucleoside-triphosphatase (ITP), EC 3.6.1.15
   H2O + ITP => H+ + IDP + Phosphate  (all)
   Genes: rsgA [b4161] or yjjX [b4394]

66. Nucleoside triphosphate pyrophosphorylase (itp), EC 3.6.1.19
   H2O + ITP => IMP + H+ + Diphosphate  (all)
   Genes: rdgB [b2954]

67. CMP nucleosidase, EC 3.2.2.10
   H2O + CMP => alpha-D-Ribose 5-phosphate + Cytosine  (all)

68. Cytosine deaminase, EC 3.5.4.1
   H2O + H+ + Cytosine => Ammonium + Uracil  (all)
   Genes: codA [b0337]

69. cytidylate kinase (CMP), EC 2.7.4.14
   ATP + CMP <=> ADP + CDP  (all)
   Genes: cmk [b0910]

70. nucleoside-diphosphate kinase (ATP:CDP), EC 2.7.4.6
   ATP + CDP <=> ADP + CTP  (all)
   Genes: ndk [b2518] or adk [b0474]

71. nucleoside-triphosphatase (CTP), EC 3.6.1.15
   H2O + CTP => CDP + H+ + Phosphate  (all)
   Genes: rsgA [b4161]

72. ribonucleoside-diphosphate reductase (CDP), EC 1.17.4.1
   CDP + Reduced thioredoxin => H2O + dCDP + Oxidized thioredoxin  (all)
   Genes: ((nrdA [b2234] and nrdB [b2235]) and trxA [b3781]) or ((nrdA [b2234] and nrdB [b2235]) and trxC [b2582])

73. cytidylate kinase (dCMP), EC 2.7.4.14
   dCMP + ATP <=> ADP + dCDP  (all)
   Genes: cmk [b0910]

74. nucleoside-diphosphate kinase (ATP:dCDP), EC 2.7.4.6
   ATP + dCDP <=> ADP + dCTP  (all)
   Genes: adk [b0474] or ndk [b2518]

75. dCTP deaminase, EC 3.5.4.13
   H2O + H+ + dCTP => Ammonium + dUTP  (all)
   Genes: dcd [b2065]

76. dUTP diphosphatase, EC 3.6.1.23
   H2O + dUTP => dUMP + H+ + Diphosphate  (all)
   Genes: dut [b3640] or nudI [b2251]

77. 5'-nucleotidase (dUMP), EC 3.1.3.5
   H2O + dUMP => Deoxyuridine + Phosphate  (all)
   Genes: yfbR [b2291] or umpG [b2744] or yjjG [b4374]

78. deoxyuridine kinase (ATP:Deoxyuridine), EC 2.7.1.145, 2.7.1.21
   Deoxyuridine + ATP => ADP + dUMP + H+  (all)
   Genes: tdk [b1238]

79. 5'-nucleotidase (dUMP), EC 3.1.3.5
   H2O + dUMP => Deoxyuridine + Phosphate  (all)
   Genes: ushA [b0480] or aphA [b4055]

80. thymidylate synthase, EC 2.1.1.45
   5,10-Methylenetetrahydrofolate + dUMP => 7,8-Dihydrofolate + dTMP  (all)
   Genes: thyA [b2827]

81. dTMP kinase, EC 2.7.4.9
   ATP + dTMP <=> ADP + dTDP  (all)
   Genes: tmk [b1098]

82. nucleoside-diphosphate kinase (ATP:dTDP), EC 2.7.4.6
   ATP + dTDP <=> dTTP + ADP  (all)
   Genes: adk [b0474] or ndk [b2518]

83. Nucleoside triphosphate pyrophosphorylase (dttp), EC 3.6.1.19, 3.6.1.9
   H2O + dTTP => dTMP + Diphosphate + H+  (all)
   Genes: mazG [b2781] or nudI [b2251]

84. 5'-nucleotidase (dTMP), EC 3.1.3.5
   H2O + dTMP => Thymidine + Phosphate  (all)
   Genes: yfbR [b2291] or umpG [b2744] or yjjG [b4374]

85. thymidine kinase (ATP:thymidine), EC 2.7.1.21
   ATP + Thymidine => ADP + dTMP + H+  (all)
   Genes: tdk [b1238]

86. 5'-nucleotidase (dTMP), EC 3.1.3.5
   H2O + dTMP => Thymidine + Phosphate  (all)
   Genes: ushA [b0480] or aphA [b4055]

87. nucleoside-diphosphate kinase (ATP:dUDP), EC 2.7.4.6
   ATP + dUDP <=> ADP + dUTP  (all)
   Genes: ndk [b2518] or adk [b0474]

88. Nucleoside triphosphate pyrophosphorylase (dctp), EC 3.6.1.12, 3.6.1.65, 3.6.1.9
   H2O + dCTP => dCMP + H+ + Diphosphate  (all)
   Genes: mazG [b2781] or nudI [b2251] or nudG [b1759]

89. 5'-nucleotidase (dCMP), EC 3.1.3.5
   H2O + dCMP => Deoxycytidine + Phosphate  (all)
   Genes: umpG [b2744] or yfbR [b2291]

90. deoxycytidine deaminase, EC 3.5.4.14
   H2O + Deoxycytidine + H+ => Deoxyuridine + Ammonium  (all)
   Genes: cdd [b2143]

91. 5'-nucleotidase (dCMP), EC 3.1.3.5
   H2O + dCMP => Deoxycytidine + Phosphate  (all)
   Genes: ushA [b0480] or aphA [b4055]

92. ribonucleoside-diphosphate reductase (CDP) (glutaredoxin)
   CDP + glutaredoxin (reduced) => H2O + dCDP + glutaredoxin (oxidized)  (all)
   Genes: (grxA [b0849] and (nrdE [b2675] and nrdF [b2676])) or (grxC [b3610] and (nrdE [b2675] and nrdF [b2676])) or (grxD [b1654] and (nrdE [b2675] and nrdF [b2676])) or (grxB [b1064] and (nrdE [b2675] and nrdF [b2676]))

93. Nucleoside triphosphate pyrophosphorylase (ctp), EC 3.6.1.65, 3.6.1.8, 3.6.1.9
   H2O + CTP => H+ + Diphosphate + CMP  (all)
   Genes: nudG [b1759] or mazG [b2781]

94. ribonucleoside-triphosphate reductase (CTP) (flavodoxin)
   2 H+ + CTP + 2 Flavodoxin reduced => H2O + dCTP + 2 flavodoxin semi oxidized  (all)
   Genes: (fldA [b0684] and fpr [b3924] and nrdD [b4238] and nrdG [b4237]) or (fldB [b2895] and fpr [b3924] and nrdD [b4238] and nrdG [b4237]) or (fldA [b0684] and nrdD [b4238]) or (fldB [b2895] and nrdD [b4238])

95. Gp4G hydrolase
   H2O + P1,P4-Bis(5'-guanosyl) tetraphosphate => 2 H+ + 2 GDP  (all)
   Genes: apaH [b0049]

96. GTP amine hydrolysis (spontaneous)
   H2O + GTP + H+ => Ammonium + XTP  (all)
   Genes: none (spontaneous)

97. nucleoside-triphosphatase (XTP), EC 3.6.1.15
   H2O + XTP => XDP + H+ + Phosphate  (all)
   Genes: yjjX [b4394]

98. Nucleoside triphosphate pyrophosphorylase (xtp), EC 3.6.1.19
   H2O + XTP => H+ + Xanthosine 5'-phosphate + Diphosphate  (all)
   Genes: rdgB [b2954]

99. guanylate cyclase, EC 4.6.1.2
   GTP => 3',5'-Cyclic GMP + Diphosphate  (all)

100. 3',5'-cyclic-nucleotide phosphodiesterase, EC 3.1.4.17
   H2O + 3',5'-Cyclic GMP => GMP + H+  (all)
   Genes: dosP [b1489]

101. nucleoside-diphosphate kinase (ATP:GDP), EC 2.7.4.6
   ATP + GDP <=> ADP + GTP  (all)
   Genes: adk [b0474] or ndk [b2518]

102. nucleoside-diphosphate kinase (ATP:UDP), EC 2.7.4.6
   ATP + UDP <=> ADP + UTP  (all)
   Genes: adk [b0474] or ndk [b2518]

103. Nucleoside triphosphate pyrophosphorylase (utp), EC 3.6.1.8, 3.6.1.9
   H2O + UTP => UMP + H+ + Diphosphate  (all)
   Genes: mazG [b2781]

104. ribonucleoside-triphosphate reductase (UTP) (flavodoxin)
   UTP + 2 H+ + 2 Flavodoxin reduced => H2O + dUTP + 2 flavodoxin semi oxidized  (all)
   Genes: (fldA [b0684] and fpr [b3924] and nrdD [b4238] and nrdG [b4237]) or (fldB [b2895] and fpr [b3924] and nrdD [b4238] and nrdG [b4237]) or (fldA [b0684] and nrdD [b4238]) or (fldB [b2895] and nrdD [b4238])

105. nicotinate-nucleotide adenylyltransferase, EC 2.7.7.18
   ATP + Nicotinate D-ribonucleotide + H+ <=> Diphosphate + Deamino-NAD+  (all)
   Genes: nadD [b0639]

106. 5'-nucleotidase (CMP), EC 3.1.3.5
   H2O + CMP => Phosphate + Cytidine  (all)
   Genes: umpG [b2744]

107. 5'-nucleotidase (CMP), EC 3.1.3.5
   H2O + CMP => Cytidine + Phosphate  (all)
   Genes: ushA [b0480] or aphA [b4055]

108. 5'-nucleotidase (AMP), EC 3.1.3.5
   H2O + AMP => Adenosine + Phosphate  (all)
   Genes: umpG [b2744]

109. 5'-nucleotidase (AMP), EC 3.1.3.5
   AMP + H2O => Adenosine + Phosphate  (all)
   Genes: ushA [b0480] or aphA [b4055]

110. nucleoside-triphosphatase (GTP), EC 3.6.1.15
   H2O + GTP => Phosphate + H+ + GDP  (all)
   Genes: rsgA [b4161]

111. Nucleoside triphosphate pyrophosphorylase (gtp), EC 3.6.1.-, 3.6.1.8, 3.6.1.9
   H2O + GTP => GMP + H+ + Diphosphate  (all)
   Genes: mutT [b0099] or mazG [b2781]

112. Nucleoside triphosphate pyrophosphorylase (atp), EC 3.6.1.8, 3.6.1.9
   H2O + ATP => AMP + Diphosphate + H+  (all)
   Genes: mazG [b2781]

113. Nucleoside triphosphate tripolyhydrolase, EC 3.1.5.1
   GTP + H2O => Guanosine + Inorganic triphosphate  (all)
   Genes: dgt [b0160]

114. ribonucleoside-diphosphate reductase (ADP), EC 1.17.4.1
   ADP + Reduced thioredoxin => H2O + Oxidized thioredoxin + dADP  (all)
   Genes: ((nrdA [b2234] and nrdB [b2235]) and trxC [b2582]) or ((nrdA [b2234] and nrdB [b2235]) and trxA [b3781])

115. deoxyadenylate kinase, EC 2.7.4.11
   ATP + dAMP <=> ADP + dADP  (all)
   Genes: adk [b0474]

116. nucleoside-diphosphate kinase (ATP:dADP), EC 2.7.4.6
   ATP + dADP <=> ADP + dATP  (all)
   Genes: adk [b0474] or ndk [b2518]

117. dATP amine hydrolysis (spontaneous)
   H2O + dATP + H+ => Ammonium + dITP  (all)
   Genes: none (spontaneous)

118. nucleoside-triphosphatase (dITP), EC 3.6.1.15
   H2O + dITP => dIDP + H+ + Phosphate  (all)
   Genes: yjjX [b4394]

119. Nucleoside triphosphate pyrophosphorylase (ditp), EC 3.6.1.19
   H2O + dITP => H+ + Diphosphate + dIMP  (all)
   Genes: rdgB [b2954]

120. 5'-nucleotidase (dIMP), EC 3.1.3.5
   H2O + dIMP => Deoxyinosine + Phosphate  (all)
   Genes: yfbR [b2291] or umpG [b2744]

121. Nucleoside triphosphate pyrophosphorylase (datp), EC 3.6.1.19, 3.6.1.9
   H2O + dATP => Diphosphate + H+ + dAMP  (all)
   Genes: mazG [b2781] or nudB [b1865]

122. 5'-nucleotidase (dAMP), EC 3.1.3.5
   dAMP + H2O => Deoxyadenosine + Phosphate  (all)
   Genes: yfbR [b2291] or umpG [b2744]

123. Deoxyadenosine deaminase, EC 3.5.4.4
   H2O + H+ + Deoxyadenosine => Ammonium + Deoxyinosine  (all)
   Genes: add [b1623]

124. 5'-nucleotidase (dAMP), EC 3.1.3.5
   H2O + dAMP => Phosphate + Deoxyadenosine  (all)
   Genes: ushA [b0480] or aphA [b4055]

125. ribonucleoside-diphosphate reductase (ADP) (glutaredoxin)
   ADP + glutaredoxin (reduced) => H2O + glutaredoxin (oxidized) + dADP  (all)
   Genes: (grxB [b1064] and (nrdE [b2675] and nrdF [b2676])) or (grxC [b3610] and (nrdE [b2675] and nrdF [b2676])) or (grxD [b1654] and (nrdE [b2675] and nrdF [b2676])) or (grxA [b0849] and (nrdE [b2675] and nrdF [b2676]))

126. ribonucleoside-diphosphate reductase (GDP), EC 1.17.4.1
   Reduced thioredoxin + GDP => H2O + dGDP + Oxidized thioredoxin  (all)
   Genes: ((nrdA [b2234] and nrdB [b2235]) and trxA [b3781]) or ((nrdA [b2234] and nrdB [b2235]) and trxC [b2582])

127. deoxyguanylate kinase (dGMP:ATP), EC 2.7.4.8
   ATP + dGMP <=> ADP + dGDP  (all)
   Genes: gmk [b3648]

128. nucleoside-diphosphate kinase (ATP:dGDP), EC 2.7.4.6
   ATP + dGDP <=> ADP + dGTP  (all)
   Genes: adk [b0474] or ndk [b2518]

129. Nucleoside triphosphate pyrophosphorylase (dgtp), EC 3.6.1.-, 3.6.1.19, 3.6.1.9
   H2O + dGTP => H+ + dGMP + Diphosphate  (all)
   Genes: mutT [b0099] or mazG [b2781]

130. 5'-nucleotidase (dGMP), EC 3.1.3.5
   H2O + dGMP => Deoxyguanosine + Phosphate  (all)
   Genes: yfbR [b2291] or umpG [b2744]

131. 5'-nucleotidase (dGMP), EC 3.1.3.5
   H2O + dGMP => Deoxyguanosine + Phosphate  (all)
   Genes: ushA [b0480] or aphA [b4055]

132. Nucleoside triphosphate tripolyhydrolase, EC 3.1.5.1
   H2O + dGTP => Deoxyguanosine + Inorganic triphosphate  (all)
   Genes: dgt [b0160]

133. ribonucleoside-diphosphate reductase (GDP) (glutaredoxin)
   glutaredoxin (reduced) + GDP => H2O + glutaredoxin (oxidized) + dGDP  (all)
   Genes: (grxA [b0849] and (nrdE [b2675] and nrdF [b2676])) or (grxC [b3610] and (nrdE [b2675] and nrdF [b2676])) or (grxB [b1064] and (nrdE [b2675] and nrdF [b2676])) or (grxD [b1654] and (nrdE [b2675] and nrdF [b2676]))

134. ribonucleoside-diphosphate reductase (UDP), EC 1.17.4.1
   UDP + Reduced thioredoxin => H2O + dUDP + Oxidized thioredoxin  (all)
   Genes: ((nrdA [b2234] and nrdB [b2235]) and trxA [b3781]) or ((nrdA [b2234] and nrdB [b2235]) and trxC [b2582])

135. ribonucleoside-diphosphate reductase (UDP) (glutaredoxin)
   UDP + glutaredoxin (reduced) => H2O + dUDP + glutaredoxin (oxidized)  (all)
   Genes: (grxA [b0849] and (nrdE [b2675] and nrdF [b2676])) or (grxB [b1064] and (nrdE [b2675] and nrdF [b2676])) or (grxC [b3610] and (nrdE [b2675] and nrdF [b2676])) or (grxD [b1654] and (nrdE [b2675] and nrdF [b2676]))

136. ribonucleoside-triphosphate reductase (ATP) (flavodoxin)
   ATP + 2 H+ + 2 Flavodoxin reduced => H2O + 2 flavodoxin semi oxidized + dATP  (all)
   Genes: (fldA [b0684] and fpr [b3924] and nrdD [b4238] and nrdG [b4237]) or (fldB [b2895] and fpr [b3924] and nrdD [b4238] and nrdG [b4237]) or (fldA [b0684] and nrdD [b4238]) or (fldB [b2895] and nrdD [b4238])

137. ribonucleoside-triphosphate reductase (GTP) (flavodoxin)
   GTP + 2 H+ + 2 Flavodoxin reduced => H2O + dGTP + 2 flavodoxin semi oxidized  (all)
   Genes: (fldA [b0684] and fpr [b3924] and nrdD [b4238] and nrdG [b4237]) or (fldB [b2895] and fpr [b3924] and nrdD [b4238] and nrdG [b4237]) or (fldA [b0684] and nrdD [b4238]) or (fldB [b2895] and nrdD [b4238])

Genes: cpdB, rutD, add, adeD, adk, cyaA, nudE, nudF, apt, amn, apaH, lysU, codA, cdd, udk, cmk, dcd, gmk, tmk, preA, preT, tdk, deoA, deoD, dut, nudI, gsk, guaD, gpt, hpt, xdhA, xdhB, xdhC, rihC, rutE, ydfG, ndk, nadD, yfbR, umpG, yjjG, ushA, aphA, rsgA, yjjX, mutT, mazG, rdgB, nudG, nudB, dgt, dosP, rutC, xapA, udp, rutA, rutF, nrdA, nrdB, trxC, trxA, grxB, nrdE, nrdF, grxC, grxD, grxA, fldA, fpr, nrdD, nrdG, fldB, thyA, pyrH, upp, rutB